One subsystem of EMBL GEMs Bacteroides thetaiotaomicron VPI 5482, a genome-scale metabolic model of Bacteroides thetaiotaomicron VPI 5482: 69 reactions and 50 genes.
The model file names no subsystems; reactions are grouped by the subsystem or pathway that their identifiers have in BiGG, VMH, KEGG or MetaCyc, so a group may be only a fragment of its pathway.

- H+ [extracellular space] + 2-Phosphoglycolate [extracellular space] <=> 2-Phosphoglycolate [cytosol] + H+ [cytosol]. 2 Phosphoglycolate transport inout via proton symport, no gene assigned.
- 3'-AMP [extracellular space] + H+ [extracellular space] <=> H+ [cytosol] + 3'-AMP [cytosol]. 3  AMP transport inout via proton symport, no gene assigned.
- 3'-cmp [extracellular space] + H+ [extracellular space] <=> H+ [cytosol] + 3'-cmp [cytosol]. 3  CMP transport in via proton symport, no gene assigned.
- 3'-GMP [extracellular space] + H+ [extracellular space] <=> H+ [cytosol] + 3'-GMP [cytosol]. Guanosine 3  phsophate transport inout via proton symport, no gene assigned.
- L Arabinitol [extracellular space] <=> L Arabinitol [cytosol]. L arabinitol transport via passive diffusion, no gene assigned.
- Adenosine [extracellular space] + H+ [extracellular space] => Adenosine [cytosol] + H+ [cytosol]. Adenosine transport in via proton symport, encoded by NP_813241.1.
- L-Arabinose [extracellular space] + H+ [extracellular space] <=> L-Arabinose [cytosol] + H+ [cytosol]. L-arabinose transport via proton symport, encoded by NP_809349.1.
- ATP [cytosol] + Calcium [cytosol] + H2O [cytosol] => ADP [cytosol] + H+ [cytosol] + Phosphate [cytosol] + Calcium [extracellular space]. Calcium efflux  via ABC system (EC 3.6.3, 3.6.3.8), encoded by NP_811454.1.
- ATP [cytosol] + Cadmium [cytosol] + H2O [cytosol] => ADP [cytosol] + H+ [cytosol] + Phosphate [cytosol] + Cadmium [extracellular space]. Cadmium transport out via ABC system (EC 3.6.3.46), encoded by NP_811425.1.
- Cadmium [cytosol] + H+ [extracellular space] + Potassium [extracellular space] => H+ [cytosol] + Potassium [cytosol] + Cadmium [extracellular space]. Cadminum transport out via antiport, encoded by NP_809412.1.
- ATP [cytosol] + H2O [cytosol] + Cellulose (n=6 repeating units) [extracellular space] => ADP [cytosol] + H+ [cytosol] + Phosphate [cytosol] + Cellulose (n=6 repeating units) [cytosol]. Oligo-cellulose (6) transport via ABC system, no gene assigned.
- ATP [cytosol] + H2O [cytosol] + Choline sulfate [extracellular space] => ADP [cytosol] + H+ [cytosol] + Phosphate [cytosol] + Choline sulfate [cytosol]. Choline sulfate transport in via ABC system, no gene assigned.
- H+ [extracellular space] + L-Citrulline [extracellular space] <=> L-Citrulline [cytosol] + H+ [cytosol]. Citrulline reversible transport via proton symport, no gene assigned.
- Co2+ [cytosol] <=> Co2+ [extracellular space]. Cobalt (Co+2) transport via diffusion (extracellular to cytoplasm), encoded by NP_813590.1.
- ATP [cytosol] + Cu2+ [cytosol] + H2O [cytosol] => ADP [cytosol] + H+ [cytosol] + Phosphate [cytosol] + Cu2+ [extracellular space]. Copper export via ATPase (EC 3.6.3.4), encoded by NP_810004.1.
- Cys-Gly [extracellular space] + H+ [extracellular space] => Cys-Gly [cytosol] + H+ [cytosol]. Cys Gly transport in via symport, no gene assigned.
- Cytidine [extracellular space] + H+ [extracellular space] => Cytidine [cytosol] + H+ [cytosol]. Cytidine transport in via proton symport, encoded by NP_813241.1.
- D-Alanine [extracellular space] + H+ [extracellular space] <=> D-Alanine [cytosol] + H+ [cytosol]. D-alanine transport via proton symport, encoded by NP_813387.1.
- Dodecanoate (n-C12:0) [periplasm] + H+ [periplasm] => Dodecanoate (n-C12:0) [cytosol] + H+ [cytosol]. Dodecanoate transport via proton symport, encoded by NP_809306.1.
- Dihydroxyacetone [extracellular space] <=> Dihydroxyacetone [cytosol]. Dihydroxyacetone transport via facilitated diffusion, no gene assigned.
- ATP [cytosol] + H2O [cytosol] + Fe2+ [extracellular space] => ADP [cytosol] + Fe2+ [cytosol] + H+ [cytosol] + Phosphate [cytosol]. Iron (II) transport via ABC system, encoded by NP_810505.1 or NP_812746.1 or NP_813299.1.
- ATP [cytosol] + H2O [cytosol] + 2 Citrate [extracellular space] + Fe3+ [extracellular space] => ADP [cytosol] + 2 Citrate [cytosol] + Fe3+ [cytosol] + H+ [cytosol] + Phosphate [cytosol]. Iron  III  dicitrate transport via ABC system, encoded by NP_810333.1 or NP_811717.1.
- D-Galactose [extracellular space] + H+ [extracellular space] => D-Galactose [cytosol] + H+ [cytosol]. D galactose transport in via proton symport, encoded by NP_809349.1 or NP_812500.1.
- Phosphoenolpyruvate [cytosol] + Galactitol [extracellular space] => Galactitol 1-phosphate [cytosol] + Pyruvate [cytosol]. Galactitol transport via PEP:Pyr PTS, no gene assigned.
- D-Galacturonate [extracellular space] + H+ [extracellular space] <=> D-Galacturonate [cytosol] + H+ [cytosol]. D-galacturonate transport via proton symport, reversible, encoded by NP_813016.1.
- D-Glucuronate [extracellular space] + H+ [extracellular space] <=> D-Glucuronate [cytosol] + H+ [cytosol]. D-glucuronate transport via proton symport, reversible, encoded by NP_813016.1.
- ATP [cytosol] + H2O [cytosol] + Beta-1,3/1,4-glucan (Barley, n=6, Glc beta1->3,4 Glc) [extracellular space] => ADP [cytosol] + H+ [cytosol] + Phosphate [cytosol] + Beta-1,3/1,4-glucan (Barley, n=6, Glc beta1->3,4 Glc) [cytosol]. Glucan transport via ATP transporter, no gene assigned.
- ATP [cytosol] + H2O [cytosol] + Beta-1,3/1,4-glucan (Barley, n=4, Glc beta1->3,4 Glc) [extracellular space] => ADP [cytosol] + H+ [cytosol] + Phosphate [cytosol] + Beta-1,3/1,4-glucan (Barley, n=4, Glc beta1->3,4 Glc) [cytosol]. Glucan transport via ATP transporter, no gene assigned.
- L-Glutamate [extracellular space] + H+ [extracellular space] <=> L-Glutamate [cytosol] + H+ [cytosol]. L glutamate transport via proton symport  reversible, encoded by NP_810136.1.
- ATP [cytosol] + H2O [cytosol] + Glycine betaine [extracellular space] => ADP [cytosol] + Glycine betaine [cytosol] + H+ [cytosol] + Phosphate [cytosol]. Glycine betaine transport via ABC system, encoded by NP_810662.1 and NP_810663.1 and NP_810664.1.
- Glycine betaine [extracellular space] + H+ [extracellular space] <=> Glycine betaine [cytosol] + H+ [cytosol]. Glycine betaine transport via proton symport, reversible, no gene assigned.
- Phosphate [cytosol] + Glycerol 3-phosphate [extracellular space] => Glycerol 3-phosphate [cytosol] + Phosphate [extracellular space]. Glycerol-3-phosphate : phosphate antiporter, encoded by NP_809109.1.
- H+ [periplasm] + Hexadecanoate (n-C16:0) [periplasm] => H+ [cytosol] + Hexadecanoate (n-C16:0) [cytosol]. Hexadecanoate transport via proton symport, encoded by NP_811662.1.
- Indole 3 acetaldehyde [cytosol] <=> Indole 3 acetaldehyde [extracellular space]. Indoleacetaldehyde transport  extracellular, no gene assigned.
- H+ [extracellular space] + Inosine [extracellular space] => H+ [cytosol] + Inosine [cytosol]. Inosine transport in via proton symport, encoded by NP_813241.1.
- H+ [extracellular space] + Myo-Inositol [extracellular space] <=> H+ [cytosol] + Myo-Inositol [cytosol]. Inositol transport in via proton symport, no gene assigned.
- Potassium [extracellular space] => Potassium [cytosol]. Potassium transport via uniport (facilitated diffusion), encoded by NP_813397.1.
- ATP [cytosol] + H2O [cytosol] + Laminaribiose [extracellular space] => ADP [cytosol] + H+ [cytosol] + Phosphate [cytosol] + Laminaribiose [cytosol]. Laminoribiose transport via ABC-transporter, no gene assigned.
- H+ [periplasm] + L-Malate [periplasm] <=> H+ [cytosol] + L-Malate [cytosol]. Malate transport via diffusion (periplasm to cytosol), no gene assigned.
- ATP [cytosol] + H2O [cytosol] + Mannotetraose [extracellular space] => ADP [cytosol] + H+ [cytosol] + Phosphate [cytosol] + Mannotetraose [cytosol]. Mannotetraose transport via ABC transporter, no gene assigned.
- ATP [cytosol] + H2O [cytosol] + Magnesium [extracellular space] => ADP [cytosol] + H+ [cytosol] + Magnesium [cytosol] + Phosphate [cytosol]. Magnesium transport via ABC system (EC 3.6.3.2), encoded by NP_812326.1.
- Magnesium [extracellular space] => Magnesium [cytosol]. Magnesium transport in/out via permease (no H+), encoded by NP_812953.1 or NP_813590.1.
- ATP [cytosol] + H2O [cytosol] + Mn2+ [extracellular space] => ADP [cytosol] + H+ [cytosol] + Mn2+ [cytosol] + Phosphate [cytosol]. Manganese transport via ABC system (EC 3.6.3.35), encoded by NP_811119.1 and NP_812160.1 and NP_812161.1.
- H+ [extracellular space] + Mn2+ [extracellular space] => H+ [cytosol] + Mn2+ [cytosol]. Manganese transport in via proton symport, encoded by NP_809542.1.
- Sodium [cytosol] + 2 H+ [extracellular space] => 2 H+ [cytosol] + Sodium [extracellular space]. Sodium proton antiporter (H:NA is 2), encoded by NP_809547.1.
- H+ [periplasm] + Ammonium [periplasm] => H+ [cytosol] + Ammonium [cytosol]. Ammonia ireversible transport (periplasm), encoded by NP_809457.1.
- ATP [cytosol] + H2O [cytosol] + Nickel [extracellular space] => ADP [cytosol] + H+ [cytosol] + Nickel [cytosol] + Phosphate [cytosol]. Nickel transport via ABC system (EC 3.6.3.24), no gene assigned.
- H+ [periplasm] + Undecaprenyl diphosphate galactose-rhamnose-mannose-abequose-acetyl [cytosol] => H+ [cytosol] + Undecaprenyl diphosphate galactose-rhamnose-mannose-abequose-acetyl [periplasm]. O-antigen unit (O5) translocase, no gene assigned.
- Undecaprenyl diphosphate galactose-rhamnose-mannose-abequose-acetyl [periplasm] => Undecaprenyl diphosphate galactose-rhamnose-mannose-abequose-acetyl [extracellular space]. O-antigen unit (O5) translocase, no gene assigned.
- H+ [periplasm] + Octadecanoate (n-C18:0) [periplasm] => H+ [cytosol] + Octadecanoate (n-C18:0) [cytosol]. Octadecanoate transport via proton symport, no gene assigned.
- H+ [periplasm] + Octadecenoate (n-C18:1) [periplasm] => H+ [cytosol] + Octadecenoate (n-C18:1) [cytosol]. Octadecenoate transport via proton symport, no gene assigned.
- ATP [cytosol] + H2O [cytosol] + Phosphate [extracellular space] => ADP [cytosol] + H+ [cytosol] + 2 Phosphate [cytosol]. Phosphate transport via ABC system (EC 3.6.3.27), encoded by NP_810234.1 or (NP_810234.1 and NP_810235.1 and NP_810236.1 and NP_810237.1).
- 3 Sodium [extracellular space] + Phosphate [extracellular space] => 3 Sodium [cytosol] + Phosphate [cytosol]. Phosphate transport in/out via three Na+ symporter, encoded by NP_811441.1.
- ATP [cytosol] + H2O [cytosol] + L-Proline [extracellular space] => ADP [cytosol] + H+ [cytosol] + Phosphate [cytosol] + L-Proline [cytosol]. L-proline transport via ABC system, encoded by NP_810662.1 and NP_810663.1 and NP_810664.1.
- H+ [extracellular space] + Raffinose [extracellular space] => H+ [cytosol] + Raffinose [cytosol]. Raffinose transport in via proton symport, no gene assigned.
- 3 H+ [cytosol] + NAD+ [cytosol] + Ferredoxin (reduced form 4:2) [cytosol] => NADH [cytosol] + 2 H+ [extracellular space] + Ferredoxin (oxidized form 4:2) [cytosol]. Ferredoxin:NAD oxidoreductase ( 2 protons traslocation), encoded by NP_809530.1 and NP_809531.1 and NP_809532.1 and NP_809533.1 and NP_809534.1 and NP_809535.1.
- H+ [extracellular space] + Sulfate [extracellular space] => H+ [cytosol] + Sulfate [cytosol]. Sulfate transport in via proton symport, encoded by NP_812093.1.
- ATP [cytosol] + H2O [cytosol] + Spermidine [extracellular space] => ADP [cytosol] + H+ [cytosol] + Phosphate [cytosol] + Spermidine [cytosol]. Spermidine transport via ABC system (EC 3.6.3.31), encoded by NP_810201.1 and NP_810202.1 and NP_810203.1 and NP_810204.1.
- H+ [extracellular space] + Thymidine [extracellular space] => H+ [cytosol] + Thymidine [cytosol]. Thymidine transport in via proton symport, encoded by NP_813241.1.
- H+ [extracellular space] + Thymine [extracellular space] <=> H+ [cytosol] + Thymine [cytosol]. Thymine transport inout via proton symport, no gene assigned.
- H+ [periplasm] + Tetradecanoate (n-C14:0) [periplasm] => H+ [cytosol] + Tetradecanoate (n-C14:0) [cytosol]. Tetradecanoate transport via proton symport, encoded by NP_809306.1.
- H+ [extracellular space] + Uracil [extracellular space] => H+ [cytosol] + Uracil [cytosol]. Uracil transport in via proton symport, encoded by NP_809599.1.
- H+ [extracellular space] + Xanthine [extracellular space] => H+ [cytosol] + Xanthine [cytosol]. Xanthine transport in via proton symport, encoded by NP_813384.1.
- ATP [cytosol] + H2O [cytosol] + Xylotriose [extracellular space] => ADP [cytosol] + H+ [cytosol] + Phosphate [cytosol] + Xylotriose [cytosol]. Xylotriose ABC transport, no gene assigned.
- ATP [cytosol] + H2O [cytosol] + Xylan (4 backbone units, 1 glcur side chain) [extracellular space] => ADP [cytosol] + H+ [cytosol] + Phosphate [cytosol] + Xylan (4 backbone units, 1 glcur side chain) [cytosol]. Oligo-xylan ABC transport, no gene assigned.
- ATP [cytosol] + H2O [cytosol] + Xylobiose [extracellular space] => ADP [cytosol] + H+ [cytosol] + Phosphate [cytosol] + Xylobiose [cytosol]. Xylobiose ABC transport, no gene assigned.
- H+ [extracellular space] + D-Xylose [extracellular space] => H+ [cytosol] + D-Xylose [cytosol]. D-xylose transport in via proton symport, encoded by NP_809349.1 or NP_809707.1.
- Zinc [cytosol] + H+ [extracellular space] + Potassium [extracellular space] => H+ [cytosol] + Potassium [cytosol] + Zinc [extracellular space]. Zinc transport out via antiport, encoded by NP_809412.1.
- ATP [cytosol] + H2O [cytosol] + Zinc [extracellular space] => ADP [cytosol] + H+ [cytosol] + Phosphate [cytosol] + Zinc [cytosol]. Zinc transport via ABC system (EC 3.6.3.5), encoded by NP_811119.1 and NP_812160.1 and NP_812161.1.

Genes: NP_813241.1, NP_809349.1, NP_811454.1, NP_811425.1, NP_809412.1, NP_813590.1, NP_810004.1, NP_813387.1, NP_809306.1, NP_810505.1, NP_812746.1, NP_813299.1, NP_810333.1, NP_811717.1, NP_812500.1, NP_813016.1, NP_810136.1, NP_810662.1, NP_810663.1, NP_810664.1, NP_809109.1, NP_811662.1, NP_813397.1, NP_812326.1, NP_812953.1, NP_811119.1, NP_812160.1, NP_812161.1, NP_809542.1, NP_809547.1, NP_809457.1, NP_810234.1, NP_810235.1, NP_810236.1, NP_810237.1, NP_811441.1, NP_809530.1, NP_809531.1, NP_809532.1, NP_809533.1, NP_809534.1, NP_809535.1, NP_812093.1, NP_810201.1, NP_810202.1, NP_810203.1, NP_810204.1, NP_809599.1, NP_813384.1, NP_809707.1

Subsystem: Transport